One subsystem of Path2Models BMID000000140501, a genome-scale metabolic model of Streptococcus thermophilus (strain CNRZ 1066): 1 reaction.
The model assigns no subsystems; reactions are grouped by the KEGG pathway of their KEGG reaction, so a group may be only a fragment of its pathway. Arrows are two-way because the pipeline did not curate directions.

1. L-tyrosine:2-oxoglutarate aminotransferase, EC 2.6.1.1, 2.6.1.5, 2.6.1.57, 2.6.1.9
   2-oxoglutarate + L-tyrosine zwitterion <-> 3-(4-hydroxyphenyl)pyruvate + L-glutamate  (intracellular)

Subsystem: Isoquinoline alkaloid biosynthesis